Benzoate degradation in Novosphingobium aromaticivorans DSM 12444
Subsystem of KBase model GCF_000013325.1, a genome-scale metabolic model of Novosphingobium aromaticivorans DSM 12444. It holds 7 reactions and 10 genes.
The model file names no subsystems; reactions are grouped by the subsystem or pathway that their identifiers have in BiGG, VMH, KEGG or MetaCyc, so a group may be only a fragment of its pathway.

reaction | equation | compartment | EC | gene rule | PMID
rxn01452_c0: (S)-3-Hydroxybutanoyl-CoA:NADP+ oxidoreductase | NADP + (S)-3-Hydroxybutyryl-CoA ⇌ NADPH + H+ + Acetoacetyl-CoA | cytosol | 1.1.1.157 | SARO_RS02760 | -
rxn03897_c0: benzoate 1,2-dioxygenase | NADH + O2 + H+ + Benzoate → NAD + cis-1,2-dihydroxybenzoate | cytosol | 1.14.12.10 | (SARO_RS02685 and SARO_RS08425 and SARO_RS17120) or SARO_RS08420 | -
rxn00584_c0: (1R,6S)-1,6-dihydroxycyclohexa-2,4-diene-1-carboxylate:NAD+ oxidoreductase (decarboxylating) | NAD + cis-1,2-dihydroxybenzoate → NADH + CO2 + Catechol | cytosol | 1.3.1.25 | SARO_RS16990 and SARO_RS02690 | -
rxn00588_c0: Catechol:oxygen 1,2-oxidoreductase(decyclizing) | O2 + Catechol → 2 H+ + cis,cis-Muconate | cytosol | 1.13.11.1 | SARO_RS20025 | -
rxn02144_c0: 4-Carboxymethylbut-3-en-4-olide enol-lactonohydrolase | H2O + 3-oxoadipate-enol-lactone → H+ + 3-Oxoadipate | cytosol | 3.1.1.24 | SARO_RS20005 | -
rxn02788_c0: 4-oxalocrotonate tautomerase | 2-Hydroxymuconate → 4-Oxalocrotonate | cytosol | 5.3.2.-, 5.3.2.6 | SARO_RS17055 | -
rxn03898_c0: rxn03898 | NADPH + O2 + H+ + Benzoate → NADP + cis-1,2-dihydroxybenzoate | cytosol | 1.14.12.10 | (SARO_RS02685 and SARO_RS08425 and SARO_RS17120) or SARO_RS08420 | -

Genes: SARO_RS02760, SARO_RS16990, SARO_RS02690, SARO_RS20025, SARO_RS02685, SARO_RS08425, SARO_RS17120, SARO_RS08420, SARO_RS20005, SARO_RS17055